One subsystem of output_orthofinder_from_UTI89 (PaulineGHG/aucomana), a genome-scale metabolic model of an organism or community that the file does not name: 8 reactions and 16 genes.

1. probable hexulose-6-phosphate synthase
   hexulose 6-phosphate <=> D-ribulose 5-phosphate + formaldehyde  (cytosol)
   Genes: (LF82_2128) or (LF82_2375)

2. ribose 5-phosphate isomerase B
   D-ribose 5-phosphate <=> D-ribulose 5-phosphate  (cytosol)
   Genes: (LF82_1922) or (LF82_776 and LF82_1923)

3. D-ribulose-5-phosphate 3-epimerase
   D-ribulose 5-phosphate <=> D-xylulose 5-phosphate  (cytosol)
   Genes: LF82_1920

4. transketolase II
   D-sedoheptulose 7-phosphate + D-glyceraldehyde 3-phosphate <=> D-ribose 5-phosphate + D-xylulose 5-phosphate  (cytosol)
   Genes: (LF82_2271) or (LF82_586) or (LF82_2270)

5. transketolase II
   D-erythrose 4-phosphate + D-xylulose 5-phosphate <=> β-D-fructofuranose 6-phosphate + D-glyceraldehyde 3-phosphate  (cytosol)
   Genes: (LF82_2271) or (LF82_586) or (LF82_2270)

6. 6-phosphofructokinase II
   ATP + β-D-fructofuranose 6-phosphate => H+ + ADP + β-D-fructose 1,6-bisphosphate  (cytosol)
   Genes: (LF82_1620) or (LF82_1619)

7. hypothetical protein
   β-D-fructose 1,6-bisphosphate <=> glycerone phosphate + D-glyceraldehyde 3-phosphate  (cytosol)
   Genes: (LF82_566) or (LF82_0623) or (LF82_0624)

8. transaldolase B
   D-sedoheptulose 7-phosphate + D-glyceraldehyde 3-phosphate <=> β-D-fructofuranose 6-phosphate + D-erythrose 4-phosphate  (cytosol)
   Genes: (LF82_2215) or (LF82_2216)

Genes: LF82_2271, LF82_586, LF82_2270, LF82_1620, LF82_1619, LF82_566, LF82_0623, LF82_0624, LF82_2128, LF82_2375, LF82_1922, LF82_776, LF82_1923, LF82_1920, LF82_2215, LF82_2216

Subsystem: formaldehyde assimilation II (assimilatory RuMP Cycle)